Biosynthesis of cofactors - Borreliella japonica
KEGG pathway bjo01240
Organism: Borreliella japonica (Prokaryotes > Bacteria > Spirochaetota > Borreliella)
The steps and any description are KEGG's general ones. This genome's genes are matched to them by orthology.
Class: Pathway map

[Pyrimidine ribonucleotide biosynthesis, UMP => UDP/UTP,CDP/CTP (module M00052, complete in this genome)]
Step 1: UMP <=> UDP. ATP + UMP <=> ADP + UDP (R00158, EC 2.7.4.22). Catalysed by uridylate kinase: pyrH (QIA21_03450).
Step 2: UDP <=> UTP. ATP + UDP <=> ADP + UTP (R00156, EC 2.7.4.6). Catalysed by nucleoside-diphosphate kinase: QIA21_02925.
Step 3: UTP => CTP. ATP + UTP + Ammonia <=> ADP + Orthophosphate + CTP (R00571, EC 6.3.4.2). Catalysed by CTP synthase: pyrG (QIA21_03470). Alternatively: ATP + UTP + L-Glutamine + H2O <=> ADP + Orthophosphate + CTP + L-Glutamate (R00573, EC 6.3.4.2). Catalysed by CTP synthase: pyrG.
Step 4: CTP <=> CDP. ATP + CDP <=> ADP + CTP (R00570, EC 2.7.4.6). Catalysed by nucleoside-diphosphate kinase: QIA21_02925.

[Coenzyme A biosynthesis, pantothenate => CoA (module M00120, complete in this genome)]
Step 1: Pantothenate => D-4'-Phosphopantothenate. ATP + Pantothenate <=> ADP + D-4'-Phosphopantothenate (R03018, EC 2.7.1.33). Catalysed by type III pantothenate kinase: QIA21_03220.
Step 2: D-4'-Phosphopantothenate => (R)-4'-Phosphopantothenoyl-L-cysteine. CTP + D-4'-Phosphopantothenate + L-Cysteine <=> CMP + Diphosphate + (R)-4'-Phosphopantothenoyl-L-cysteine (R04231, EC 6.3.2.5). Catalysed by phosphopantothenoylcysteine decarboxylase / phosphopantothenate---cysteine ligase: coaBC (QIA21_04705).
Step 3: (R)-4'-Phosphopantothenoyl-L-cysteine => Pantetheine 4'-phosphate. (R)-4'-Phosphopantothenoyl-L-cysteine <=> Pantetheine 4'-phosphate + CO2 (R03269, EC 4.1.1.36). Catalysed by phosphopantothenoylcysteine decarboxylase / phosphopantothenate---cysteine ligase: coaBC.
Step 4: Pantetheine 4'-phosphate => Dephospho-CoA. ATP + Pantetheine 4'-phosphate <=> Diphosphate + Dephospho-CoA (R03035, EC 2.7.7.3). Catalysed by pantetheine-phosphate adenylyltransferase: coaD (QIA21_04135).
Step 5: Dephospho-CoA => CoA. ATP + Dephospho-CoA <=> ADP + CoA (R00130, EC 2.7.1.24). Catalysed by dephospho-CoA kinase: coaE (QIA21_03325).

[C1-unit interconversion, prokaryotes (module M00140, partly present)]
Step 1: Tetrahydrofolate => 5,10-Methylenetetrahydrofolate. 5,10-Methylenetetrahydrofolate + Glycine + H2O <=> Tetrahydrofolate + L-Serine (R00945, EC 2.1.2.1). Catalysed by glycine hydroxymethyltransferase: glyA (QIA21_03600).
Step 2: 5,10-Methylenetetrahydrofolate <=> 5,10-Methenyltetrahydrofolate. 5,10-Methylenetetrahydrofolate + NADP+ <=> 5,10-Methenyltetrahydrofolate + NADPH (R01220, EC 1.5.1.5). Catalysed by methylenetetrahydrofolate dehydrogenase (NADP+) / methenyltetrahydrofolate cyclohydrolase: QIA21_00745.
Step 3: 5,10-Methenyltetrahydrofolate <=> 10-Formyltetrahydrofolate. 5,10-Methenyltetrahydrofolate + H2O <=> 10-Formyltetrahydrofolate + H+ (R01655, EC 3.5.4.9). Catalysed by methylenetetrahydrofolate dehydrogenase (NADP+) / methenyltetrahydrofolate cyclohydrolase: QIA21_00745.
Step 4: 10-Formyltetrahydrofolate => Tetrahydrofolate. Reaction R00943. No gene is listed for this step.

[Adenine ribonucleotide biosynthesis, IMP => ADP,ATP (module M00049, partly present)]
Step 1: IMP => N6-(1,2-Dicarboxyethyl)-AMP. Reaction R01135. No gene is listed for this step.
Step 2: N6-(1,2-Dicarboxyethyl)-AMP => AMP. Reaction R01083. No gene is listed for this step.
Step 3: AMP => ADP. ATP + AMP <=> 2 ADP (R00127, EC 2.7.4.3). Catalysed by adenylate kinase: QIA21_02655.
Step 4: ADP => ATP. ATP + NDP <=> ADP + Nucleoside triphosphate (R00331, EC 2.7.4.6). Catalysed by nucleoside-diphosphate kinase: QIA21_02925.

[Further reactions]
L-Glutamate => L-Glutamyl-tRNA(Glu). tRNA(Glu) + L-Glutamate + ATP <=> L-Glutamyl-tRNA(Glu) + Diphosphate + AMP (R05578, EC 6.1.1.17). Catalysed by glutamyl-tRNA synthetase: gltX (QIA21_02425).
Nicotinate D-ribonucleotide => Deamino-NAD+. ATP + Nicotinate D-ribonucleotide <=> Diphosphate + Deamino-NAD+ (R03005, EC 2.7.7.18). Catalysed by nicotinate-nucleotide adenylyltransferase: nadD (QIA21_04550).
Deamino-NAD+ => NAD+. ATP + Deamino-NAD+ + L-Glutamine + H2O <=> AMP + Diphosphate + NAD+ + L-Glutamate (R00257, EC 6.3.5.1). Catalysed by NAD+ synthase (glutamine-hydrolysing): nadE (QIA21_03200).
D-Fructose 6-phosphate => D-Mannose 6-phosphate. D-Mannose 6-phosphate <=> D-Fructose 6-phosphate (R00772, EC 5.3.1.8). Catalysed by mannose-6-phosphate isomerase: manA (QIA21_02610).
D-Glucose 1-phosphate => UDP-glucose. UTP + D-Glucose 1-phosphate <=> Diphosphate + UDP-glucose (R00289, EC 2.7.7.9). Catalysed by UTP--glucose-1-phosphate uridylyltransferase: QIA21_01630, QIA21_04930.
NAD+ => NADP+. ATP + NAD+ <=> ADP + NADP+ (R00104, EC 2.7.1.23). Catalysed by NAD+ kinase: QIA21_02145.
UDP-glucuronate <=> UDP-D-galacturonate (R01385, EC 5.1.3.6). Catalysed by UDP-glucuronate 4-epimerase: QIA21_02805.
Pyridoxal <=> Pyridoxal phosphate. ATP + Pyridoxal <=> ADP + Pyridoxal phosphate (R00174, EC 2.7.1.35). Catalysed by pyridoxine kinase: QIA21_04475.
L-Methionine => S-Adenosyl-L-methionine. Orthophosphate + Diphosphate + S-Adenosyl-L-methionine <=> ATP + L-Methionine + H2O (R00177, EC 2.5.1.6). Catalysed by S-adenosylmethionine synthetase: metK (QIA21_02445).
Nicotinate => Nicotinate D-ribonucleotide. Nicotinate D-ribonucleotide + Diphosphate + ADP + Orthophosphate <=> Nicotinate + 5-Phospho-alpha-D-ribose 1-diphosphate + ATP + H2O + H+ (R01724, EC 6.3.4.21). Catalysed by nicotinate phosphoribosyltransferase: QIA21_03805.
Pyridoxine <=> Pyridoxine phosphate. ATP + Pyridoxine <=> ADP + Pyridoxine phosphate (R01909, EC 2.7.1.35). Catalysed by pyridoxine kinase: QIA21_04475.

[Modules complete in this genome]
Pyrimidine ribonucleotide biosynthesis, UMP => UDP/UTP,CDP/CTP (M00052)
Coenzyme A biosynthesis, pantothenate => CoA (M00120)
